One subsystem of 777.26 (emmamglass/PATHGENN), a genome-scale metabolic model of Coxiella burnetii: 17 reactions and 13 genes.
The model file names no subsystems; reactions are grouped by the subsystem or pathway that their identifiers have in BiGG, VMH, KEGG or MetaCyc, so a group may be only a fragment of its pathway.
Gene identifiers with a prefix, such as cbu:CBU_0968, appear to be sequence matches in KEGG and can belong to other species.

- Lecithin + H2O <=> Choline + H+ + 1,2-diacyl-sn-glycerol 3-phosphate in the cytosol. Phosphatidylcholine phosphatidohydrolase (EC 3.1.4.4), encoded by cbu:CBU_0968 or dex:HWD60_04795.
- Phosphatidylethanolamine + H2O <=> 1,2-diacyl-sn-glycerol 3-phosphate + H+ + Aminoethanol in the cytosol. Phosphatidylethanolamine phosphatidohydrolase (EC 3.1.4.4), encoded by cbu:CBU_0968 or dex:HWD60_04795.
- Aminoethanol => NH3 + Acetaldehyde in the cytosol. Ethanolamine Ammonia-Lyase (Acetaldehyde-Forming) (EC 4.3.1.7), encoded by fpla:A4U99_13320.
- CTP + 1,2-diacyl-sn-glycerol 3-phosphate <=> PPi + CDP-diacylglycerol in the cytosol. CTP:phosphatidate cytidyltransferase (EC 2.7.7.41), encoded by cbs:COXBURSA331_A1540.
- Glycerol-3-phosphate + CDP-diacylglycerol <=> Phosphatidylglycerophosphate + CMP + H+ in the cytosol. CDPdiacylglycerol:sn-glycerol-3-phosphate 3-phosphatidyltransferase (EC 2.7.8.5), encoded by cbs:COXBURSA331_A0908.
- H2O + Lecithin <=> 2-Lysolecithin + Fatty acid + H+ in the cytosol. Phosphatidylcholine 2-acylhydrolase (EC 3.1.1.4), encoded by cbu:CBU_0489.
- H2O + Lecithin <=> 3-Lysolecithin + H+ + Fatty acid in the cytosol. Phosphatidylcholine 1-acylhydrolase (EC 3.1.1.32), encoded by cbu:CBU_0489.
- H2O + ps_BS <=> 2-Acyl-sn-glycero-3-phosphoserine + Carboxylic acid + H+ in the cytosol. Phosphatidylserine 1-acylhydrolase (EC 3.1.1.32), encoded by cbu:CBU_0489.
- H2O + Phosphatidylethanolamine <=> L-2-Lysophosphatidylethanolamine + Carboxylic acid + H+ in the cytosol. Phosphatidylethanolamine 2-acylhydrolase (EC 3.1.1.4), encoded by cbu:CBU_0489.
- H2O + Phosphatidylethanolamine <=> L-1-Lysophosphatidylethanolamine + Carboxylic acid + H+ in the cytosol. Phosphatidylethanolamine 1-acylhydrolase (EC 3.1.1.32), encoded by cbu:CBU_0489.
- Glycerophosphoethanolamine + H2O => H+ + Glycerol-3-phosphate + Aminoethanol in the cytosol. Glycerophosphodiester phosphodiesterase (Glycerophosphoethanolamine) (EC 3.1.4.2, 3.1.4.46), encoded by cbu:CBU_0642.
- Glycerol-3-phosphate + FAD <=> Glycerone-phosphate + FADH2 in the cytosol. RXN-6841 (EC 1.1.5.3, 1.1.99.5), encoded by ncv:NCAV_0985 or cbs:COXBURSA331_A1013.
- NAD + Glycerol-3-phosphate <=> NADH + H+ + Glycerone-phosphate in the cytosol. 1.1.1.8-RXN (EC 1.1.1.94), encoded by cbu:CBU_1518.
- NADP + Glycerol-3-phosphate <=> NADPH + H+ + Glycerone-phosphate in the cytosol. Glycerol-3-Phosphate Dehydrogenase (Nad(P)+)-(Nadp) (EC 1.1.1.94), encoded by cbu:CBU_1518.
- Glycerophosphocholine + H2O => H+ + Glycerol-3-phosphate + Choline in the cytosol. Sn-Glycero-3-Phosphocholine Glycerophosphohydrolase (EC 3.1.4.2, 3.1.4.46), encoded by cbu:CBU_0642.
- 2 Phosphatidylglycerol <=> Glycerol + Cardiolipin in the cytosol. cardiolipin synthase (EC 2.7.8.-), encoded by cbu:CBU_0096 or xph:XppCFBP6546_13635.
- H+ + ps_BS <=> CO2 + Phosphatidylethanolamine in the cytosol. Phsophatidyl-L-serine carboxy-lyase (EC 4.1.1.65), encoded by cbu:CBU_1826.

Genes: cbu:CBU_0968, dex:HWD60_04795, ncv:NCAV_0985, cbs:COXBURSA331_A1013, cbu:CBU_1518, cbs:COXBURSA331_A1540, cbu:CBU_0489, cbu:CBU_0642, fpla:A4U99_13320, cbu:CBU_0096, xph:XppCFBP6546_13635, cbs:COXBURSA331_A0908, cbu:CBU_1826

Subsystem: Glycerophospholipid metabolism